Phenylalanine metabolism in Limosilactobacillus fermentum
Subsystem of Lactobacillus fermentum strain NCC2970 (Tjmoutinho/Lactobacillus), a genome-scale metabolic model of Limosilactobacillus fermentum. It holds 4 reactions and 5 genes.
The model file names no subsystems; reactions are grouped by the subsystem or pathway that their identifiers have in BiGG, VMH, KEGG or MetaCyc, so a group may be only a fragment of its pathway.

reaction | equation | compartment | EC | gene rule | PMID
2-phenylacetamide amidohydrolase | H2O + H+ + 2-Phenylacetamide <-> NH3 + PACT | cytosol | 3.5.1.4 | 1613__SBML_DOTpSBML_DOT__peg_._1279 | -
acetaldehyde:NAD+ oxidoreductase (CoA-acetylating) | NAD + CoA + Acetaldehyde <-> NADH + Acetyl-CoA + H+ | cytosol | 1.2.1.10 | 1613__SBML_DOTpSBML_DOT__peg_._1213 | -
(S)-3-hydroxyacyl-CoA:NAD+ oxidoreductase | NAD + 4 H+ + (3S)-3-Hydroxyadipyl-CoA <-> NADH + 3-Oxoadipyl-CoA | cytosol | 1.1.1.157, 1.1.1.35 | 1613__SBML_DOTpSBML_DOT__peg_._20 or 1613__SBML_DOTpSBML_DOT__peg_._20 | -
L-Phenylalanine:2-oxoglutarate aminotransferase | 2-Oxoglutarate + L-Phenylalanine <-> L-Glutamate + Phenylpyruvate | cytosol | 2.6.1.1, 2.6.1.5, 2.6.1.57 | 1613__SBML_DOTpSBML_DOT__peg_._116 or 1613__SBML_DOTpSBML_DOT__peg_._1698 | -